Path2Models BMID000000142541: Phenylalanine, tyrosine and tryptophan biosynthesis
Organism: Blattabacterium sp. (Blatta orientalis) str. Tarazona
28 reactions and 17 genes.
The model assigns no subsystems; reactions are grouped by the KEGG pathway of their KEGG reaction, so a group may be only a fragment of its pathway. Arrows are two-way because the pipeline did not curate directions.

1. L-serine hydro-lyase [adding 1-C-(indol-3-yl)glycerol 3-phosphate; L-tryptophan and glyceraldehyde-3-phosphate-forming], EC 4.2.1.20
   H2O + D-glyceraldehyde 3-phosphate + L-tryptophan zwitterion ⇌ L-serine + (1S,2R)-1-C-(indol-3-yl)glycerol 3-phosphate(2-)  (intracellular)
   Genes: BLBBOR_421 or BLBBOR_422

2. (1S,2R)-1-C-(indol-3-yl)glycerol 3-phosphate D-glyceraldehyde-3-phosphate-lyase, EC 4.1.2.8, 4.2.1.20
   indole + D-glyceraldehyde 3-phosphate ⇌ (1S,2R)-1-C-(indol-3-yl)glycerol 3-phosphate(2-)  (intracellular)
   Genes: BLBBOR_422

3. 1-(2-Carboxyphenylamino)-1-deoxy-D-ribulose-5-phosphate carboxy-lyase(cyclizing), EC 4.1.1.48
   H(+) + 1-(2-carboxylatophenylamino)-1-deoxy-D-ribulose 5-phosphate(3-) ⇌ CO(2) + H2O + (1S,2R)-1-C-(indol-3-yl)glycerol 3-phosphate(2-)  (intracellular)
   Genes: BLBBOR_420

4. prephenate hydro-lyase (decarboxylating; phenylpyruvate-forming), EC 1.3.1.12, 4.2.1.51, 4.2.1.91
   H(+) + prephenate ⇌ CO(2) + H2O + keto-phenylpyruvate  (intracellular)
   Genes: BLBBOR_340

5. L-arogenate hydro-lyase (decarboxylating; L-phenylalanine-forming), EC 4.2.1.51, 4.2.1.91
   H(+) + L-arogenate(1-) ⇌ CO(2) + H2O + L-phenylalanine  (intracellular)
   Genes: BLBBOR_340

6. Prephenate:NAD+ oxidoreductase(decarboxylating), EC 1.3.1.12, 1.3.1.43, 1.3.1.52
   prephenate + NAD(+) ⇌ NADH(2-) + CO(2) + 3-(4-hydroxyphenyl)pyruvate  (intracellular)
   Genes: BLBBOR_342

7. L-tyrosine:2-oxoglutarate aminotransferase, EC 2.6.1.1, 2.6.1.5, 2.6.1.57, 2.6.1.9
   2-oxoglutarate + L-tyrosine zwitterion ⇌ 3-(4-hydroxyphenyl)pyruvate + L-glutamate  (intracellular)
   Genes: BLBBOR_354 or BLBBOR_431

8. Prephenate:NADP+ oxidoreductase(decarboxylating), EC 1.3.1.13, 1.3.1.43
   CO(2) + 3-(4-hydroxyphenyl)pyruvate + NADPH ⇌ NADP(+) + prephenate  (intracellular)
   Genes: BLBBOR_342

9. Shikimate:NADP+ 3-oxidoreductase, EC 1.1.1.25, 1.1.1.282
   H(+) + NADPH + 3-Dehydroshikimate ⇌ NADP(+) + shikimate  (intracellular)
   Genes: BLBBOR_145

10. ATP:shikimate 3-phosphotransferase, EC 2.7.1.71
   H(+) + 3-phosphoshikimate + ADP ⇌ ATP + shikimate  (intracellular)
   Genes: BLBBOR_426

11. Shikimate:pyrroloquinoline-quinone 3-oxidoreductase, EC 1.1.5.8, 1.1.99.25
   3-Dehydroshikimate + pyrroloquinoline quinol(3-) ⇌ pyrroloquinoline quinone + shikimate  (intracellular)
   Genes: BLBBOR_145

12. shikimate:NAD+ 3-oxidoreductase, EC 1.1.1.-, 1.1.1.25, 1.1.1.282
   H(+) + NADH(2-) + 3-Dehydroshikimate ⇌ shikimate + NAD(+)  (intracellular)
   Genes: BLBBOR_145

13. L-phenylalanine:NAD+ oxidoreductase (deaminating), EC 1.4.1.20, 1.4.1.9
   H2O + NAD(+) + L-phenylalanine ⇌ H(+) + NADH(2-) + NH4(+) + keto-phenylpyruvate  (intracellular)
   Genes: BLBBOR_354 or BLBBOR_431

14. chorismate pyruvate-lyase (amino-accepting; anthranilate-forming), EC 4.1.3.27
   H(+) + anthranilate + H2O + pyruvate ⇌ NH4(+) + chorismate(2-)  (intracellular)
   Genes: BLBBOR_417 or BLBBOR_418

15. 5-O-(1-Carboxyvinyl)-3-phosphoshikimate phosphate-lyase (chorismate-forming), EC 4.2.3.5
   chorismate(2-) + phosphate ⇌ 5-O-(1-carboxylatovinyl)-3-phosphonatoshikimate  (intracellular)
   Genes: BLBBOR_188

16. Phosphoenolpyruvate:3-phosphoshikimate 5-O-(1-carboxyvinyl)-transferase, EC 2.5.1.19
   3-phosphoshikimate + phosphoenolpyruvate ⇌ 5-O-(1-carboxylatovinyl)-3-phosphonatoshikimate + phosphate  (intracellular)
   Genes: BLBBOR_403

17. Chorismate pyruvate-lyase (amino-accepting), EC 4.1.3.27
   H(+) + anthranilate + pyruvate + L-glutamate ⇌ chorismate(2-) + L-glutamine zwitterion  (intracellular)
   Genes: BLBBOR_417 or BLBBOR_418

18. Chorismate pyruvatemutase, EC 5.4.99.5
   chorismate(2-) ⇌ prephenate  (intracellular)
   Genes: BLBBOR_343

19. L-Phenylalanine:oxygen oxidoreductase (deaminating), EC 1.4.3.2
   H2O + dioxygen + L-phenylalanine ⇌ NH4(+) + keto-phenylpyruvate + hydrogen peroxide  (intracellular)
   Genes: BLBBOR_354 or BLBBOR_431

20. L-Tyrosine:oxygen oxidoreductase (deaminating), EC 1.4.3.2
   H(+) + H2O + dioxygen + L-tyrosine zwitterion ⇌ H(+) + NH4(+) + 3-(4-hydroxyphenyl)pyruvate + hydrogen peroxide  (intracellular)
   Genes: BLBBOR_354 or BLBBOR_431

21. L-tyrosine:pyruvate aminotransferase, EC 2.6.1.58
   pyruvate + L-tyrosine zwitterion ⇌ 3-(4-hydroxyphenyl)pyruvate + L-alanine zwitterion  (intracellular)
   Genes: BLBBOR_354 or BLBBOR_431

22. L-phenylalanine:pyruvate aminotransferase, EC 2.6.1.58
   pyruvate + L-phenylalanine ⇌ keto-phenylpyruvate + L-alanine zwitterion  (intracellular)
   Genes: BLBBOR_354 or BLBBOR_431

23. L-Phenylalanine:2-oxoglutarate aminotransferase, EC 2.6.1.1, 2.6.1.24, 2.6.1.42, 2.6.1.5, 2.6.1.57, 2.6.1.58, 2.6.1.60, 2.6.1.7, 2.6.1.9
   2-oxoglutarate + L-phenylalanine ⇌ keto-phenylpyruvate + L-glutamate  (intracellular)
   Genes: BLBBOR_431 or BLBBOR_354

24. L-serine hydro-lyase (adding indole; L-tryptophan-forming), EC 4.2.1.122, 4.2.1.20
   H2O + L-tryptophan zwitterion ⇌ indole + L-serine  (intracellular)
   Genes: BLBBOR_421 or BLBBOR_422

25. N-(5-Phospho-D-ribosyl)anthranilate:pyrophosphate phosphoribosyl-transferase, EC 2.4.2.18
   anthranilate + 5-phosphoribosyl diphosphate ⇌ diphosphate(3-) + N-(5-phosphonato-beta-D-ribosyl)anthranilate  (intracellular)
   Genes: BLBBOR_419

26. N-(5-Phospho-beta-D-ribosyl)anthranilate ketol-isomerase, EC 5.3.1.24
   N-(5-phosphonato-beta-D-ribosyl)anthranilate ⇌ 1-(2-carboxylatophenylamino)-1-deoxy-D-ribulose 5-phosphate(3-)  (intracellular)
   Genes: BLBBOR_421

27. 3-Dehydroquinate hydro-lyase, EC 4.2.1.10
   H2O + 3-Dehydroshikimate ⇌ (-)-3-dehydroquinate  (intracellular)
   Genes: BLBBOR_085

28. 2-Dehydro-3-deoxy-D-arabino-heptonate 7-phosphate phosphate-lyase (cyclyzing), EC 4.2.3.4, 4.6.1.3
   (-)-3-dehydroquinate + phosphate ⇌ 7-phospho-2-dehydro-3-deoxy-D-arabino-heptonate  (intracellular)
   Genes: BLBBOR_490